One subsystem of SRR9205563.asm1 (Gibbons-Lab/2021_microbiome_course_data), a genome-scale metabolic model of an organism or community that the file does not name: 11 reactions and 7 genes.
The model file names no subsystems; reactions are grouped by the subsystem or pathway that their identifiers have in BiGG, VMH, KEGG or MetaCyc, so a group may be only a fragment of its pathway.

1. 3-Methyl-2-oxopentanoate:lipoamide oxidoreductase(decarboxylating and acceptor-2-methylpropanoylating), EC 1.2.4.4
   (S)-3-Methyl-2-oxopentanoate + H+ + Lipoamide => S-(2-Methylbutanoyl)-dihydrolipoamide + CO2  (cytosol)
   Genes: k141_29_30

2. S-2-methylbutanoyl-CoA enzyme N6-dihydrolipoyllysine
   S-(2-Methylbutanoyl)-dihydrolipoamide + CoA <=> 2-Methylbutanoyl-CoA + Dihydrolipoamide  (cytosol)
   Genes: k141_29_29

3. 2-methylpropanoyl-CoA enzyme N6-dihydrolipoyllysine
   Dihydrolipoamide + Isobutyryl-CoA <=> S-(2-Methylpropanoyl)-dihydrolipoamide + CoA + H+  (cytosol)
   Genes: k141_29_29

4. Alkaline phosphatase
   Dihydroxyacetone phosphate + H2O => Dihydroxyacetone + Phosphate  (cytosol)
   Genes: k141_121_44

5. BKDA2
   3-Methyl-2-oxobutanoate + Lipoamide => S-(2-Methylpropanoyl)-dihydrolipoamide + CO2  (cytosol)
   Genes: k141_29_30

6. Glycerate kinase
   ATP + (R)-Glycerate => 3-Phospho-D-glycerate + ADP + H+  (cytosol)
   Genes: k141_69_82

7. Glycerophosphodiester phosphodiesterase (Glycerophosphocholine)
   Sn-Glycero-3-phosphocholine + H2O => Choline + Glycerol 3-phosphate + H+  (extracellular space)
   Genes: k141_61_157 or k141_92_55

8. Glycerophosphodiester phosphodiesterase (Glycerophosphoethanolamine)
   Glycerophosphoglycerol + H2O => Glycerol 3-phosphate + Glycerol + H+  (extracellular space)
   Genes: k141_61_157 or k141_92_55

9. Glycerophosphodiester phosphodiesterase (Glycerophosphoserine)
   Glycerophosphoserine + H2O => Glycerol 3-phosphate + H+ + L-Serine  (extracellular space)
   Genes: k141_61_157 or k141_92_55

10. Glycerophosphodiester phosphodiesterase (Glycerophosphoglycerol)
   Glycerophosphoglycerol [extracellular space] + H2O [cytosol] => Glycerol 3-phosphate [cytosol] + Glycerol [cytosol] + H+ [cytosol]
   Genes: k141_61_157 or k141_92_55

11. NAD diphosphatase, peroxisomal
   H2O + NAD+ <=> AMP + NMN + 2 H+  (cytosol)
   Genes: k141_59_122

Subsystem: Lipid Metabolism